KBase model GCF_000017265.1: Exchange and demand reactions
Organism: Phenylobacterium zucineum HLK1
64 reactions.

Boundary reactions, extracellular space, leaves the system: CO2; Deoxyuridine; Succinate; Vitamin B12r; Fumarate; D-Glucarate; Deoxycytidine; BET; L-Lysine; L-Aspartate; Nitrate; Phenylpropanoate; Hg2+; Cytidine; Deoxyadenosine; Glucuronate; ocdca; Nitrite; D-Mucic acid; Adenosine; Deoxyinosine; Deoxyguanosine; Palmitate; Uridine; Taurine; Xylose; Choline; Thymidine; Spermidine; H2S2O3; L-Malate; Cd2+; Cbl; Inosine; D-Galacturonate; Myristic acid; BIOT; L-Glutamate; L-Histidine; PPi; Putrescine; Pb; Vitamin B12; L-Proline.

Boundary reactions, extracellular space, both ways: Fe2+; Co2+; Mg; Zn2+; Mn2+; Cl-; fe3; D-Glucose; NH3; Na+; Phosphate; Ca2+; K+; O2; H+; H2O; Cu2+; Sulfate.

Boundary reactions, cytosol, leaves the system: S-Adenosyl-4-methylthio-2-oxobutanoate; Biomass.